A KEGG organism pathway
Organism: Corynebacterium sp. NML98-0116 (Prokaryotes > Bacteria > Actinomycetota > Corynebacterium)
Genes are placed on KEGG's reference pathway by orthology. The organism may not use every step.
Only part of this genome's gene assignments is listed here.

## Genes
  BJP05_05860: DNA ligase (NAD(+)) LigA [K01972; EC 6.5.1.2]
  BJP05_00665: replicative DNA helicase [K02314; EC 5.6.2.3]
  BJP05_02890: DNA primase [K02316; EC 2.7.7.101]
  BJP05_05515: DNA polymerase I [K02335; EC 2.7.7.7]
  BJP05_03670: DNA polymerase III subunit alpha [K02337; EC 2.7.7.7]
  BJP05_10720: DNA polymerase III subunit beta [K02338; EC 2.7.7.7]
  BJP05_02620: DNA polymerase III subunit delta [K02340; EC 2.7.7.7]
  BJP05_09755: DNA polymerase III subunit delta' [K02341; EC 2.7.7.7]
  BJP05_03730: DNA polymerase III subunit epsilon [K02342; EC 2.7.7.7]
  BJP05_05865: DNA polymerase III subunit epsilon [K02342; EC 2.7.7.7]
  BJP05_09995: DNA polymerase III subunit epsilon [K02342; EC 2.7.7.7]
  BJP05_10030: DNA polymerase III subunit gamma\/tau [K02343; EC 2.7.7.7]
  BJP05_03930: ribonuclease HII [K03470; EC 3.1.26.4]
  BJP05_03230: bifunctional RNase H\/acid phosphatase [K22316; EC 3.1.26.4, 3.1.3.73]

Name of this pathway: DNA replication - Corynebacterium sp. NML98-0116
KEGG pathway corn03030
Class: Genetic Information Processing > Replication and repair

A complex network of interacting proteins and enzymes is required for DNA replication. Generally, DNA replication follows a multistep enzymatic pathway. At the DNA replication fork, a DNA helicase (DnaB or MCM complex) precedes the DNA synthetic machinery and unwinds the duplex parental DNA in cooperation with the SSB or RPA. On the leading strand, replication occurs continuously in a 5 to 3 direction, whereas on the lagging strand, DNA replication occurs discontinuously by synthesis and joining of short Okazaki fragments. In prokaryotes, the leading strand replication apparatus consists of a DNA polymerase (pol III core), a sliding clamp (beta), and a clamp loader (gamma delta complex). The DNA primase (DnaG) is needed to form RNA primers. Normally, during replication of the lagging-strand DNA template, an RNA primer is removed either by an RNase H or by the 5 to 3 exonuclease activity of DNA pol I, and the DNA ligase joins the Okazaki fragments. In eukaryotes, three DNA polymerases (alpha, delta, and epsilon) have been identified. DNA primase forms a permanent complex with DNA polymerase alpha. PCNA and RFC function as a clamp and a clamp loader. FEN 1 and RNase H1 remove the RNA from the Okazaki fragments and DNA ligase I joins the DNA.
